AGORA2 Streptococcus pneumoniae GA14373: Phenylalanine metabolism
Organism: Streptococcus pneumoniae GA14373
11 reactions and 12 genes.

1. 3-deoxy-D-arabino-heptulosonate 7-phosphate synthetase, EC 4.1.2.15
   D-Erythrose 4-phosphate + Water + Phosphoenolpyruvate → 2-Dehydro-3-deoxy-D-arabino-heptonate 7-phosphate + hydrogenphosphate  (cytosol)
   Genes: (CN81_RS11530 or CN81_RS11535) and unknown genes

2. 3-dehydroquinate synthase, EC 4.2.3.4
   2-Dehydro-3-deoxy-D-arabino-heptonate 7-phosphate → 3-Dehydroquinate + hydrogenphosphate  (cytosol)
   Genes: CN81_RS10000

3. 3-dehydroquinate dehydratase, irreversible, EC 4.2.1.10
   3-Dehydroquinate → 3-Dehydroshikimate + Water  (cytosol)
   Genes: CN81_RS10010

4. shikimate dehydrogenase, EC 1.1.1.25
   3-Dehydroshikimate + proton + Nicotinamide adenine dinucleotide phosphate - reduced ⇌ Nicotinamide adenine dinucleotide phosphate + Shikimate  (cytosol)
   Genes: CN81_RS10005

5. shikimate kinase, EC 2.7.1.71
   ATP + Shikimate → ADP + proton + Shikimate 5-phosphate  (cytosol)
   Genes: 760776.3.1364_1.peg

6. 3-phosphoshikimate 1-carboxyvinyltransferase, EC 2.5.1.19
   Phosphoenolpyruvate + Shikimate 5-phosphate ⇌ 5-O-(1-Carboxyvinyl)-3-phosphoshikimate + hydrogenphosphate  (cytosol)
   Genes: 760776.3.1365_6.peg

7. chorismate synthase, EC 4.2.3.5
   5-O-(1-Carboxyvinyl)-3-phosphoshikimate → chorismate + hydrogenphosphate  (cytosol)
   Genes: 760776.3.1368_9.peg

8. chorismate mutase, EC 5.4.99.5
   chorismate → Prephenate  (cytosol)
   Genes: 760776.3.1299_10.peg

9. L-arogenate:2-oxoglutarate aminotransferase, EC 2.6.1.57
   L-Arogenate + Oxaloacetate ⇌ L-aspartate + Prephenate  (cytosol)
   Genes: 760776.3.1524_21.peg or 760776.3.82_18.peg

10. prephenate dehydratase, EC 4.2.1.51
   proton + Prephenate → Carbon dioxide + Water + keto-phenylpyruvate  (cytosol)
   Genes: 760776.3.1363_13.peg

11. Phenylalanine Transaminase, EC 2.6.1.1, 2.6.1.42, 2.6.1.5, 2.6.1.57, 2.6.1.58, 2.6.1.9
   2-Oxoglutarate + L-phenylalanine ⇌ L-glutamate + keto-phenylpyruvate  (cytosol)
   Genes: 760776.3.1524_21.peg or 760776.3.82_18.peg